# Quorum sensing - Janthinobacterium sp. 17J80-10
KEGG pathway jaj02024
Organism: Janthinobacterium sp. 17J80-10 (Prokaryotes > Bacteria > Betaproteobacteria > Janthinobacterium)
Projected from a reference pathway through KEGG orthologs, so not all of it need apply to this organism.
Class: Cellular Processes > Cellular community - prokaryotes

Quorum sensing (QS) is a regulatory system that allows bacteria to share information about cell density and adjust gene expression accordingly. All QS bacteria produce and release chemical signal molecules called autoinducers (AIs) that increase in concentration as a function of cell density. The most commonly studied AIs belong to one of the following three categories: acylated homoserine lactones, also referred to as AI-1, used by Gram-negative bacteria; peptide signals, used by Gram-positive bacteria; and AI-2, used by both Gram-negative and Gram-positive bacteria. QS can be divided into at least 4 steps: production of AIs by the bacterial cell; release of AIs, either actively or passively, into the surrounding environment; recognition of AIs by specific receptors; and leading to changes in gene regulation once they exceed a threshold concentration. The processes controlled by QS include virulence, competence, conjugation, antibiotic production, motility, sporulation, and biofilm formation.

[Interactions and regulation (reference wiring, genes placed by orthology)]
* Key: -> activation, -| inhibition, => induced expression, =| repressed expression, --- binding, -+- dissociation, ..> indirect effect, -/- lost interaction, ... state change.
* Succinate semialdehyde -| EKL02_05935 [blcR]
* EKL02_05935 [blcR] =| EKL02_08545 [ahlD]

[Genes]
* EKL02_12045: RNA chaperone Hfq [K03666]
* EKL02_12425: RNA chaperone Hfq [K03666]
* EKL02_17370: anthranilate synthase component I [K01657; EC 4.1.3.27]
* EKL02_17375: aminodeoxychorismate/anthranilate synthase component II [K01658; EC 4.1.3.27]
* EKL02_12610: 3-deoxy-7-phosphoheptulonate synthase [K01626; EC 2.5.1.54]
* aroG (EKL02_14540): 3-deoxy-7-phosphoheptulonate synthase [K01626; EC 2.5.1.54]
* flhD (EKL02_09065): flagellar transcriptional regulator FlhD [K02403]
* flhC (EKL02_09070): flagellar transcriptional regulator FlhC [K02402]
* EKL02_00135: ABC transporter substrate-binding protein [K01999]
* EKL02_00510: ABC transporter substrate-binding protein [K01999]
* EKL02_00740: branched-chain amino acid ABC transporter substrate-binding protein [K01999]
* EKL02_01130: ABC transporter substrate-binding protein [K01999]
* EKL02_01265: ABC transporter permease [K01999]
* EKL02_01660: ABC transporter substrate-binding protein [K01999]
* EKL02_01950: ABC transporter substrate-binding protein [K01999]
* EKL02_02665: ABC transporter substrate-binding protein [K01999]
* EKL02_02930: ABC transporter substrate-binding protein [K01999]
* EKL02_03130: ABC transporter substrate-binding protein [K01999]
* EKL02_03465: branched-chain amino acid ABC transporter substrate-binding protein [K01999]
* EKL02_05950: ABC transporter substrate-binding protein [K01999]
* EKL02_05955: ABC transporter permease [K01999]
* EKL02_05985: ABC transporter substrate-binding protein [K01999]
* EKL02_06570: branched-chain amino acid ABC transporter substrate-binding protein [K01999]
* EKL02_08035: ABC transporter permease [K01999]
* EKL02_08095: ABC transporter substrate-binding protein [K01999]
* EKL02_08100: ABC transporter permease [K01999]
* EKL02_08575: ABC transporter substrate-binding protein [K01999]
* EKL02_09660: branched-chain amino acid ABC transporter substrate-binding protein [K01999]
* EKL02_10310: ABC transporter substrate-binding protein [K01999]
* EKL02_11110: ABC transporter substrate-binding protein [K01999]
* EKL02_11710: ABC transporter substrate-binding protein [K01999]
* EKL02_13190: ABC transporter substrate-binding protein [K01999]
* EKL02_14695: ABC transporter substrate-binding protein [K01999]
* EKL02_16415: ABC transporter substrate-binding protein [K01999]
* EKL02_00735: branched-chain amino acid ABC transporter permease [K01997]
* EKL02_01125: branched-chain amino acid ABC transporter permease [K01997]
* EKL02_01280: branched-chain amino acid ABC transporter permease [K01997]
* EKL02_09665: branched-chain amino acid ABC transporter permease [K01997]
* EKL02_14720: branched-chain amino acid ABC transporter permease [K01997]
* EKL02_16410: branched-chain amino acid ABC transporter permease [K01997]
* EKL02_00730: branched-chain amino acid ABC transporter permease [K01998]
* EKL02_01120: branched-chain amino acid ABC transporter permease [K01998]
* EKL02_01285: branched-chain amino acid ABC transporter permease [K01998]
* EKL02_09670: branched-chain amino acid ABC transporter permease [K01998]
* EKL02_14715: ABC transporter ATP-binding protein [K01998]
* EKL02_16405: branched-chain amino acid ABC transporter permease [K01998]
* EKL02_00725: ABC transporter ATP-binding protein [K01995]
* EKL02_01140: ABC transporter ATP-binding protein [K01995]
* EKL02_01270: ABC transporter ATP-binding protein [K01995]
* EKL02_09675: ABC transporter ATP-binding protein [K01995]
* EKL02_14710: ABC transporter ATP-binding protein [K01995]
* EKL02_16400: ABC transporter ATP-binding protein [K01995]
* EKL02_00720: ABC transporter ATP-binding protein [K01996]
* EKL02_01135: ABC transporter ATP-binding protein [K01996]
* EKL02_01275: ABC transporter ATP-binding protein [K01996]
* EKL02_09680: ABC transporter ATP-binding protein [K01996]
* EKL02_14705: ABC transporter ATP-binding protein [K01996]
* EKL02_16395: ABC transporter ATP-binding protein [K01996]
* EKL02_05935: IclR family transcriptional regulator [K20539]
* EKL02_08545: N-acyl homoserine lactonase family protein [K13075; EC 3.1.1.81]
* EKL02_08560: long-chain fatty acid--CoA ligase [K01897; EC 6.2.1.3]
* EKL02_17275: long-chain-fatty-acid--CoA ligase [K01897; EC 6.2.1.3]
* EKL02_00960: Crp/Fnr family transcriptional regulator [K10914]
* EKL02_07655: cyclic nucleotide-binding domain-containing protein [K10914]
* EKL02_16575: cyclic nucleotide-binding domain-containing protein [K10914]
* ribA (EKL02_12285): GTP cyclohydrolase II [K01497; EC 3.5.4.25]
* ribD (EKL02_14190): bifunctional diaminohydroxyphosphoribosylaminopyrimidine deaminase/5-amino-6-(5-phosphoribosylamino)uracil reductase RibD [K11752; EC 3.5.4.26, 1.1.1.193]
* EKL02_03630: DMT family transporter [K09936]
* EKL02_01545: efflux transporter outer membrane subunit [K18139]
* EKL02_04815: efflux transporter outer membrane subunit [K18139]
* EKL02_06925: efflux transporter outer membrane subunit [K18139]
* EKL02_09870: efflux transporter outer membrane subunit [K18139]
* EKL02_12515: efflux transporter outer membrane subunit [K18139]
* EKL02_06975: ABC transporter substrate-binding protein [K02035]
* EKL02_07665: ABC transporter substrate-binding protein [K02035]
* EKL02_06980: ABC transporter permease [K02033]
* EKL02_07670: ABC transporter permease [K02033]
* EKL02_06985: ABC transporter permease [K02034]
* EKL02_07675: ABC transporter permease [K02034]
* EKL02_06990: ABC transporter ATP-binding protein [K02031]
* EKL02_07685: ABC transporter ATP-binding protein [K02031]
* EKL02_06995: ABC transporter ATP-binding protein [K02032]
* yidC (EKL02_02380): membrane protein insertase YidC [K03217]
* secE (EKL02_00010): preprotein translocase subunit SecE [K03073]
* secG (EKL02_11215): preprotein translocase subunit SecG [K03075]
* secY (EKL02_17910): preprotein translocase subunit SecY [K03076]
* yajC (EKL02_16730): preprotein translocase subunit YajC [K03210]
* secA (EKL02_04470): preprotein translocase subunit SecA [K03070; EC 7.4.2.8]
* ftsY (EKL02_03785): signal recognition particle-docking protein FtsY [K03110]
* secB (EKL02_03185): protein-export chaperone SecB [K03071]
* EKL02_04575: signal recognition particle protein [K03106; EC 3.6.5.4]
